A KEGG organism pathway
Organism: Salmonella enterica subsp. enterica serovar Enteritidis EC20090135 (Prokaryotes > Bacteria > Enterobacteria > Salmonella)
The steps and any description are KEGG's general ones. This genome's genes are matched to them by orthology.

Reaction sequence 1
1) L-Aspartate => 4-Phospho-L-aspartate. ATP + L-Aspartate <=> ADP + 4-Phospho-L-aspartate (R00480, EC 2.7.2.4). Catalysed by aspartate kinase: AU38_20630; bifunctional aspartokinase / homoserine dehydrogenase 1: thrA (AU38_22485); bifunctional aspartokinase / homoserine dehydrogenase 2: metL (AU38_20110).
2) 4-Phospho-L-aspartate => L-Aspartate 4-semialdehyde. L-Aspartate 4-semialdehyde + Orthophosphate + NADP+ <=> 4-Phospho-L-aspartate + NADPH + H+ (R02291, EC 1.2.1.11). Catalysed by aspartate-semialdehyde dehydrogenase: AU38_17160.
3) L-Aspartate 4-semialdehyde => (2S,4S)-4-Hydroxy-2,3,4,5-tetrahydrodipicolinate. L-Aspartate 4-semialdehyde + Pyruvate <=> (2S,4S)-4-Hydroxy-2,3,4,5-tetrahydrodipicolinate + H2O (R10147, EC 4.3.3.7). Catalysed by 4-hydroxy-tetrahydrodipicolinate synthase: AU38_12520.
4) (2S,4S)-4-Hydroxy-2,3,4,5-tetrahydrodipicolinate => 2,3,4,5-Tetrahydrodipicolinate. 2,3,4,5-Tetrahydrodipicolinate + NAD+ + H2O <=> (2S,4S)-4-Hydroxy-2,3,4,5-tetrahydrodipicolinate + NADH + H+ (R04198, EC 1.17.1.8). Catalysed by 4-hydroxy-tetrahydrodipicolinate reductase: AU38_00320. Alternatively: 2,3,4,5-Tetrahydrodipicolinate + NADP+ + H2O <=> (2S,4S)-4-Hydroxy-2,3,4,5-tetrahydrodipicolinate + NADPH + H+ (R04199, EC 1.17.1.8). Catalysed by 4-hydroxy-tetrahydrodipicolinate reductase: AU38_00320.
5) 2,3,4,5-Tetrahydrodipicolinate => N-Succinyl-2-L-amino-6-oxoheptanedioate. Succinyl-CoA + 2,3,4,5-Tetrahydrodipicolinate + H2O <=> CoA + N-Succinyl-2-L-amino-6-oxoheptanedioate (R04365, EC 2.3.1.117). Catalysed by 2,3,4,5-tetrahydropyridine-2,6-dicarboxylate N-succinyltransferase: dapD (AU38_01090).
6) N-Succinyl-2-L-amino-6-oxoheptanedioate <=> N-Succinyl-LL-2,6-diaminoheptanedioate. N-Succinyl-LL-2,6-diaminoheptanedioate + 2-Oxoglutarate <=> N-Succinyl-2-L-amino-6-oxoheptanedioate + L-Glutamate (R04475, EC 2.6.1.17). Catalysed by acetylornithine/N-succinyldiaminopimelate aminotransferase: argD (AU38_16815).
7) N-Succinyl-LL-2,6-diaminoheptanedioate => LL-2,6-Diaminoheptanedioate. N-Succinyl-LL-2,6-diaminoheptanedioate + H2O <=> Succinate + LL-2,6-Diaminoheptanedioate (R02734, EC 3.5.1.18). Catalysed by succinyl-diaminopimelate desuccinylase: AU38_12490.
8) LL-2,6-Diaminoheptanedioate <=> meso-2,6-Diaminoheptanedioate (R02735, EC 5.1.1.7). Catalysed by diaminopimelate epimerase: dapF (AU38_19345).
9) meso-2,6-Diaminoheptanedioate => L-Lysine. meso-2,6-Diaminoheptanedioate <=> L-Lysine + CO2 (R00451, EC 4.1.1.20). Catalysed by diaminopimelate decarboxylase: AU38_14510.

Further reactions
meso-2,6-Diaminoheptanedioate => UDP-N-acetylmuramoyl-L-alanyl-gamma-D-glutamyl-meso-2,6-diaminopimelate. ATP + UDP-N-acetylmuramoyl-L-alanyl-D-glutamate + meso-2,6-Diaminoheptanedioate <=> ADP + Orthophosphate + UDP-N-acetylmuramoyl-L-alanyl-gamma-D-glutamyl-meso-2,6-diaminopimelate (R02788, EC 6.3.2.13). Catalysed by UDP-N-acetylmuramoyl-L-alanyl-D-glutamate--2,6-diaminopimelate ligase: murE (AU38_00615).
UDP-N-acetylmuramoyl-L-alanyl-gamma-D-glutamyl-meso-2,6-diaminopimelate => UDP-N-acetylmuramoyl-L-alanyl-D-glutamyl-6-carboxy-L-lysyl-D-alanyl-D-alanine. ATP + UDP-N-acetylmuramoyl-L-alanyl-gamma-D-glutamyl-meso-2,6-diaminopimelate + D-Alanyl-D-alanine <=> ADP + Orthophosphate + UDP-N-acetylmuramoyl-L-alanyl-D-glutamyl-6-carboxy-L-lysyl-D-alanyl-D-alanine (R04617, EC 6.3.2.10). Catalysed by UDP-N-acetylmuramoyl-tripeptide--D-alanyl-D-alanine ligase: murF (AU38_00620).
L-Homoserine <=> L-Aspartate 4-semialdehyde. L-Homoserine + NAD+ <=> L-Aspartate 4-semialdehyde + NADH + H+ (R01773, EC 1.1.1.3). Catalysed by bifunctional aspartokinase / homoserine dehydrogenase 1: thrA; bifunctional aspartokinase / homoserine dehydrogenase 2: metL.
L-Homoserine <=> L-Aspartate 4-semialdehyde. L-Homoserine + NADP+ <=> L-Aspartate 4-semialdehyde + NADPH + H+ (R01775, EC 1.1.1.3). Catalysed by bifunctional aspartokinase / homoserine dehydrogenase 1: thrA; bifunctional aspartokinase / homoserine dehydrogenase 2: metL.

The pathway described above: Lysine biosynthesis - Salmonella enterica subsp. enterica serovar Enteritidis EC20090135
KEGG pathway sena00300
Class: Metabolism > Amino acid metabolism

Modules complete in this genome
Lysine biosynthesis, succinyl-DAP pathway, aspartate => lysine (M00016)
